Citrate cycle (TCA cycle) in Francisella tularensis subsp. tularensis SCHU S4
Subsystem of 177416.18 (emmamglass/PATHGENN), a genome-scale metabolic model of Francisella tularensis subsp. tularensis SCHU S4. It holds 12 reactions and 14 genes.
The model file names no subsystems; reactions are grouped by the subsystem or pathway that their identifiers have in BiGG, VMH, KEGG or MetaCyc, so a group may be only a fragment of its pathway.
The model names genes by KEGG entries, such as ftq:RO31_0077. These are probably homologs, not this organism's own genes.

1. Complex_II, EC 1.3.5.1
   Succinate + Q ⇌ Fumarate + QH2  (cytosol)
   Genes: ftq:RO31_0077 or ftu:FTT_0075 or ftu:FTT_0074 or ftq:RO31_0078

2. Fumarate Hydratase, EC 4.2.1.2
   L-Malate ⇌ H2O + Fumarate  (cytosol)
   Genes: ftu:FTT_1600c or ftu:FTT_0306

3. Succinate Thiokinase, EC 6.2.1.5
   ATP + CoA + Succinate ⇌ ADP + Phosphate + Succinyl-CoA  (cytosol)
   Genes: ftu:FTT_0503c or ftu:FTT_0504c

4. 2-oxoacid dehydrogenase family protein, EC 2.3.1.61
   Succinyl-CoA + Dihydrolipoamide-E ⇌ S-Succinyldihydrolipoamide-E + CoA  (cytosol)
   Genes: ftu:FTT_0077

5. 2-oxoglutarate dehydrogenase E1 component, putative / oxoglutarate decarboxylase, putative / alpha-ketoglutaric dehydrogenase, putative, EC 1.2.4.2
   Enzyme N6-(lipoyl)lysine + 3-Carboxy-1-hydroxypropyl-ThPP ⇌ S-Succinyldihydrolipoamide-E + TPP  (cytosol)
   Genes: ftu:FTT_0076

6. 2-Oxoglutarate Dehydrogenase E1 Component, Putative / Oxoglutarate Decarboxylase, Putative / Alpha-Ketoglutaric Dehydrogenase, Putative, EC 1.2.4.2
   2-Oxoglutarate + TPP + H+ → 3-Carboxy-1-hydroxypropyl-ThPP + CO2  (cytosol)
   Genes: ftu:FTT_0076

7. Malate Dehydrogenase (Nad), EC 1.1.1.299, 1.1.1.37
   NAD + L-Malate ⇌ NADH + Oxaloacetate + H+  (cytosol)
   Genes: ftu:FTT_0535c

8. Citrate Synthase, EC 2.3.3.1, 2.3.3.16, 2.3.3.3
   H2O + Acetyl-CoA + Oxaloacetate → Citrate + CoA + H+  (cytosol)
   Genes: ftq:RO31_0076

9. Aconitate Hydratase, EC 4.2.1.3, 4.2.1.4
   Citrate ⇌ H2O + cis-Aconitate  (cytosol)
   Genes: ftu:FTT_0087

10. Aconitate Hydratase, Cytoplasmic, Putative / Citrate Hydro-Lyase/Aconitase, Putative, EC 4.2.1.3
   cis-Aconitate + H2O ⇌ Isocitrate  (cytosol)
   Genes: ftu:FTT_0087

11. Isocitrate:Nadp+ Oxidoreductase, EC 1.1.1.42
   NADP + Isocitrate ⇌ NADPH + H+ + Oxalosuccinate  (cytosol)
   Genes: ftu:FTT_1526c

12. IDH (ambiguous), EC 1.1.1.42, 4.1.1.-
   Oxalosuccinate + H+ → CO2 + 2-Oxoglutarate  (cytosol)
   Genes: ftu:FTT_1526c